Exchange/demand reaction in Staphylococcus epidermidis VCU065
Subsystem of AGORA2 Staphylococcus epidermidis VCU065, a genome-scale metabolic model of Staphylococcus epidermidis VCU065, version 2.01. It holds 189 reactions and 122 genes.

- ATP + H2O => ADP + H+ + phosphate in the cytosol. Demand for ATP, Cytosolic, no gene assigned.
- => DNA replication in the cytosol. DNA replication, encoded by SEVCU065_RS04485 and SEVCU065_RS05905 and SEVCU065_RS06865 and SEVCU065_RS05830 and (gyrA [WP_001831812.1] or SEVCU065_RS10800) and unknown gene and SEVCU065_RS10075 and SEVCU065_RS07805 and (SEVCU065_RS07685 or dnaG [WP_001831005.1]) and (SEVCU065_RS10795 or gyrB [WP_001831817.1]) and SEVCU065_RS05725 and unknown gene and SEVCU065_RS03725 and SEVCU065_RS03485 and SEVCU065_RS10410 and SEVCU065_RS09795 and SEVCU065_RS10070 and SEVCU065_RS06790 and (SEVCU065_RS06785 or EQW00_RS06785 [WP_001831064.1]) and SEVCU065_RS04490 and (WP_001829977.1 or WP_002485832.1 or SEVCU065_RS08200 or SEVCU065_RS09520 or SEVCU065_RS04110 or ssb [WP_001831333.1]) and SEVCU065_RS10320 and SEVCU065_RS03480.
- => Protein biosynthesis in the cytosol. Protein biosynthesis, encoded by SEVCU065_RS01510 and SEVCU065_RS09525 and SEVCU065_RS01615 and SEVCU065_RS01550 and SEVCU065_RS07270 and SEVCU065_RS10810 and SEVCU065_RS01580 and SEVCU065_RS01475 and SEVCU065_RS03505 and (SEVCU065_RS04400 or SEVCU065_RS01520) and SEVCU065_RS05850 and SEVCU065_RS01470 and SEVCU065_RS01515 and SEVCU065_RS10845 and SEVCU065_RS01495 and SEVCU065_RS05625 and SEVCU065_RS07275 and SEVCU065_RS07800 and SEVCU065_RS08685 and SEVCU065_RS01620 and SEVCU065_RS01505 and SEVCU065_RS05440 and SEVCU065_RS01590 and SEVCU065_RS10505 and SEVCU065_RS08635 and unknown gene and SEVCU065_RS07310 and SEVCU065_RS01465 and SEVCU065_RS04730 and SEVCU065_RS07305 and SEVCU065_RS02320 and SEVCU065_RS01485 and SEVCU065_RS01540 and SEVCU065_RS08690 and SEVCU065_RS07750 and SEVCU065_RS07280 and SEVCU065_RS10430 and SEVCU065_RS03850 and SEVCU065_RS01570 and SEVCU065_RS08095 and SEVCU065_RS03510 and SEVCU065_RS04610 and SEVCU065_RS05865 and SEVCU065_RS10435 and SEVCU065_RS01460 and SEVCU065_RS09515 and (SEVCU065_RS07250 or SEVCU065_RS07630 or SEVCU065_RS04395) and SEVCU065_RS04000 and SEVCU065_RS01500 and SEVCU065_RS03890 and unknown genes and SEVCU065_RS03755 and SEVCU065_RS00490 and SEVCU065_RS05420 and SEVCU065_RS10415 and SEVCU065_RS01530 and SEVCU065_RS01545 and SEVCU065_RS01455 and SEVCU065_RS07215 and SEVCU065_RS01575 and SEVCU065_RS05435 and SEVCU065_RS01525 and SEVCU065_RS03500 and SEVCU065_RS01535 and SEVCU065_RS01480 and SEVCU065_RS04010 and SEVCU065_RS04775 and SEVCU065_RS10080 and SEVCU065_RS05935 and SEVCU065_RS05780 and SEVCU065_RS01450 and SEVCU065_RS07225 and SEVCU065_RS01490 and SEVCU065_RS06020 and (SEVCU065_RS05740 or fmt [WP_002439455.1]) and SEVCU065_RS06950.
- => RNA transcription in the cytosol. RNA transcription, encoded by unknown genes and SEVCU065_RS06935 and SEVCU065_RS10870 and (SEVCU065_RS05825 or WP_002469321.1) and (SEVCU065_RS08840 or SEVCU065_RS05860) and SEVCU065_RS10875 and SEVCU065_RS07680 and SEVCU065_RS07295 and SEVCU065_RS07290 and (SEVCU065_RS10085 or rnpA [WP_001832522.1]) and SEVCU065_RS01585 and SEVCU065_RS05985.
Boundary reactions, cytosol, leaves the system: 4-Hydroxy-benzyl alcohol; 5-deoxyribose; 5-Methylthio-D-ribose; S-Adenosyl-4-methylthio-2-oxobutanoate; glycolaldehyde; Sodium; Biotin; 5-Deoxyadenosine; teichuronic acid (GlcA + GalNac, 45 repeating unit); [ThiS protein].
Boundary reactions, cytosol, both ways: 4,5-dihydroxy-2,3-pentanedione; Produced biomass; Peptidoglycan polymer (n-1 subunits); Sulfur; Thiocarboxy-[ThiS protein].
Boundary reactions, extracellular space, both ways: 2-Oxobutanoate; 4-Aminobenzoate; 4-Amino-5-hydroxymethyl-2-methylpyrimidine; 5-Aminosalicylic Acid (Mesalamine); chenodeoxycholate; Acetate; N-Acetyl-5-Aminosalicylic Acid; Acetaldehyde; N-acetyl-D-glucosamine; N-Acetylisoniazid; (R)-Acetoin; Adenine; Adenosine; Adenosylcobalamin; 2-Oxoglutarate; D-alanine; L-alanine; L-alanyl-L-aspartate; L-alanyl-L-glutamine; L-alanyl-L-glutamate; L-alanylglycine; L-alanyl-L-histidine; L-alanyl-L-leucine; L-alanyl-L-threonine; Arbutin; L-arginine; Arsenobetaine; arsenite; arsenate; L-aspartate; Biotin; benzoate; Benzamide; calcium(2+); Cadmium; L-cysteinylglycine; Choline; Cholate; Choline sulfate; Citrate; Chloride; Carbon dioxide; Co2+; L-Carnitine; crotonobetaine; Cu2+; L-cysteine; Cytidine; 2-deoxyadenosine; deoxycholic acid; Deoxycytidine; Gemcitabine; 2,2-Difluorodeoxyuridine; glycochenodeoxycholate; Deoxyguanosine; Diacetyl; Deoxyinosine; 2-deoxy-D-ribose; Deoxyuridine; Ethanol; Fe2+; Fe3+; Ferrichrome; Folate; Formate; D-Fructose; L-Fucose 1-phosphate; Fumarate; D-Glucose 6-phosphate; galactitol; D-Glucosamine; gamma-butyrobetaine; glycolaldehyde; glycocholate; D-glucose; D-gluconate; L-glutamine; L-glutamate; Glycine; Glycyl-L-asparagine; Glycyl-L-aspartate; glycine betaine; Glycerol; Glycerol 3-phosphate; Gly-Cys; Glycyl-L-glutamine; Glycyl-L-glutamate; Glycylleucine; Glycyl-L-methionine; Glycylphenylalanine; Glycylproline; Glycyl-L-tyrosine; proton; Water; Hg2+; L-histidine; Hypoxanthine; L-isoleucine; Inosine; Isoniazid; potassium; D-lactate; L-lactate; Lactose; L-leucine; L-lysine; L-malate; Maltose; D-Mannose; D-Mannose 6-phosphate; methanol; D-Methionine; L-methionine; L-methionyl-L-alanine; L-methionine-R-sulfoxide; L-Methionine Sulfoxide; magnesium; Mn2+; D-Mannitol; Menaquinone 7; Menaquinone 8; Sodium; Nicotinate; Nicotinamide; Ammonium; NMN; Nitrite; Nitrate; O2; Ornithine; oxalate(2-); Lead; L-phenylalanine; Protoheme; hydrogenphosphate; Pimelate; (R)-Pantothenate; Diphosphate; L-proline; Putrescine; Pyridoxal; R406; R788 (Fostamatinib); D-ribose; Riboflavin; Salicin; D-glucitol; D-serine; L-serine; Siroheme.
Boundary reactions, extracellular space, both ways: sulfate; Spermidine; Succinate; Sucrose; Taurine; taurocholate; taurochenodeoxycholate; Taurodeoxycholic acid; Thiamin; L-threonine; Thymidine; Trehalose; L-tryptophan; L-tyrosine; uracil; Urea; Uridine; L-valine; Xanthine; Zinc.

Genes: SEVCU065_RS04485, SEVCU065_RS05905, SEVCU065_RS06865, SEVCU065_RS05830, gyrA, SEVCU065_RS10800, SEVCU065_RS10075, SEVCU065_RS07805, SEVCU065_RS07685, dnaG, SEVCU065_RS10795, gyrB, SEVCU065_RS05725, SEVCU065_RS03725, SEVCU065_RS03485, SEVCU065_RS10410, SEVCU065_RS09795, SEVCU065_RS10070, SEVCU065_RS06790, SEVCU065_RS06785, EQW00_RS06785, SEVCU065_RS04490, WP_001829977.1, WP_002485832.1, SEVCU065_RS08200, SEVCU065_RS09520, SEVCU065_RS04110, ssb, SEVCU065_RS10320, SEVCU065_RS03480, SEVCU065_RS01510, SEVCU065_RS09525, SEVCU065_RS01615, SEVCU065_RS01550, SEVCU065_RS07270, SEVCU065_RS10810, SEVCU065_RS01580, SEVCU065_RS01475, SEVCU065_RS03505, SEVCU065_RS04400, SEVCU065_RS01520, SEVCU065_RS05850, SEVCU065_RS01470, SEVCU065_RS01515, SEVCU065_RS10845, SEVCU065_RS01495, SEVCU065_RS05625, SEVCU065_RS07275, SEVCU065_RS07800, SEVCU065_RS08685, SEVCU065_RS01620, SEVCU065_RS01505, SEVCU065_RS05440, SEVCU065_RS01590, SEVCU065_RS10505, SEVCU065_RS08635, SEVCU065_RS07310, SEVCU065_RS01465, SEVCU065_RS04730, SEVCU065_RS07305, SEVCU065_RS02320, SEVCU065_RS01485, SEVCU065_RS01540, SEVCU065_RS08690, SEVCU065_RS07750, SEVCU065_RS07280, SEVCU065_RS10430, SEVCU065_RS03850, SEVCU065_RS01570, SEVCU065_RS08095, SEVCU065_RS03510, SEVCU065_RS04610, SEVCU065_RS05865, SEVCU065_RS10435, SEVCU065_RS01460, SEVCU065_RS09515, SEVCU065_RS07250, SEVCU065_RS07630, SEVCU065_RS04395, SEVCU065_RS04000, SEVCU065_RS01500, SEVCU065_RS03890, SEVCU065_RS03755, SEVCU065_RS00490, SEVCU065_RS05420, SEVCU065_RS10415, SEVCU065_RS01530, SEVCU065_RS01545, SEVCU065_RS01455, SEVCU065_RS07215, SEVCU065_RS01575, SEVCU065_RS05435, SEVCU065_RS01525, SEVCU065_RS03500, SEVCU065_RS01535, SEVCU065_RS01480, SEVCU065_RS04010, SEVCU065_RS04775, SEVCU065_RS10080, SEVCU065_RS05935, SEVCU065_RS05780, SEVCU065_RS01450, SEVCU065_RS07225, SEVCU065_RS01490, SEVCU065_RS06020, SEVCU065_RS05740, fmt, SEVCU065_RS06950, SEVCU065_RS06935, SEVCU065_RS10870, SEVCU065_RS05825, WP_002469321.1, SEVCU065_RS08840, SEVCU065_RS05860, SEVCU065_RS10875, SEVCU065_RS07680, SEVCU065_RS07295, SEVCU065_RS07290, SEVCU065_RS10085, rnpA, SEVCU065_RS01585, SEVCU065_RS05985